GCF_000011065.1-checkpoint (canc1993/cheshire-gapfilling): Valine, leucine and isoleucine degradation
Organism: an organism or community that the file does not name
3 reactions and 5 genes.
The model file names no subsystems; reactions are grouped by the subsystem or pathway that their identifiers have in BiGG, VMH, KEGG or MetaCyc, so a group may be only a fragment of its pathway.

- 4-Methyl-2-oxopentanoate + CoA + NAD+ => CO2 + NADH + Isovaleryl-CoA in the cytosol. 2-oxoisovalerate dehydrogenase (acylating; 4-methyl-2-oxopentaoate) (EC 1.2.1.25), encoded by G_NP_810455_1 or NP_812098.1 or (G_NP_809224_1 and NP_809225.1) or (G_NP_809224_1 and NP_809225.1 and NP_810455.1).
- 3-Methyl-2-oxobutanoate + CoA + NAD+ => CO2 + NADH + Isobutyryl-CoA in the cytosol. 2-oxoisovalerate dehydrogenase (acylating; 3-methyl-2-oxobutanoate) (EC 1.2.1.25), encoded by G_NP_810455_1 or NP_812098.1 or (G_NP_809224_1 and NP_809225.1) or (G_NP_809224_1 and NP_809225.1 and NP_810455.1).
- (S)-3-Methyl-2-oxopentanoate + CoA + NAD+ => CO2 + NADH + 2-Methylbutanoyl-CoA in the cytosol. 2-oxoisovalerate dehydrogenase (acylating; 3-methyl-2-oxopentanoate) (EC 1.2.1.25), encoded by G_NP_810455_1 or NP_812098.1 or (G_NP_809224_1 and NP_809225.1) or (G_NP_809224_1 and NP_809225.1 and NP_810455.1).